A KEGG organism pathway
Organism: Corynebacterium pseudotuberculosis 48252 (Prokaryotes > Bacteria > Actinomycetota > Corynebacterium)
The steps and any description are KEGG's general ones. This genome's genes are matched to them by orthology.

Reactions:
Nicotinate D-ribonucleotide <=> Deamino-NAD+. ATP + Nicotinate D-ribonucleotide <=> Diphosphate + Deamino-NAD+ (R03005, EC 2.7.7.18). Catalysed by nicotinate-nucleotide adenylyltransferase: CPTA_02172.
Deamino-NAD+ => NAD+. ATP + Deamino-NAD+ + Ammonia <=> AMP + Diphosphate + NAD+ (R00189, EC 6.3.1.5). Catalysed by NAD+ synthase: CPTA_00049.
Succinate semialdehyde => Succinate. Succinate semialdehyde + NAD+ + H2O <=> Succinate + NADH + H+ (R00713, EC 1.2.1.16). Catalysed by succinate-semialdehyde dehydrogenase / glutarate-semialdehyde dehydrogenase: CPTA_00327, CPTA_01191.
Succinate semialdehyde => Succinate. Succinate semialdehyde + NADP+ + H2O <=> Succinate + NADPH + H+ (R00714, EC 1.2.1.16, 1.2.1.79). Catalysed by succinate-semialdehyde dehydrogenase / glutarate-semialdehyde dehydrogenase: CPTA_00327, CPTA_01191.
Nicotinate D-ribonucleotide <=> Nicotinate. Nicotinate D-ribonucleotide + Diphosphate + ADP + Orthophosphate <=> Nicotinate + 5-Phospho-alpha-D-ribose 1-diphosphate + ATP + H2O + H+ (R01724, EC 6.3.4.21). Catalysed by nicotinate phosphoribosyltransferase: CPTA_00033.
Nicotinate D-ribonucleotide => Nicotinate D-ribonucleoside. Nicotinate D-ribonucleotide + H2O <=> Nicotinate D-ribonucleoside + Orthophosphate (R03346, EC 3.1.3.5). Catalysed by 5'-nucleotidase: CPTA_02094.
Nicotinate D-ribonucleoside <=> Nicotinate. Nicotinate D-ribonucleoside + Orthophosphate <=> Nicotinate + alpha-D-Ribose 1-phosphate + H+ (R02295, EC 2.4.2.1). Catalysed by purine-nucleoside phosphorylase: CPTA_00691.
Deamino-NAD+ => Nicotinate D-ribonucleotide. Deamino-NAD+ + H2O <=> AMP + Nicotinate D-ribonucleotide (R03004, EC 3.6.1.22). Catalysed by NAD+ diphosphatase: CPTA_01094.
Nicotinamide => Nicotinate. Nicotinamide + H2O <=> Nicotinate + Ammonia (R01268, EC 3.5.1.19). Catalysed by nicotinamidase/pyrazinamidase: CPTA_00010.
NAD+ => Nicotinamide D-ribonucleotide. NAD+ + H2O <=> AMP + Nicotinamide D-ribonucleotide (R00103, EC 3.6.1.22). Catalysed by NAD+ diphosphatase: CPTA_01094.
Nicotinamide D-ribonucleotide <=> NAD+. ATP + Nicotinamide D-ribonucleotide <=> Diphosphate + NAD+ (R00137, EC 2.7.7.18). Catalysed by nicotinate-nucleotide adenylyltransferase: CPTA_02172.
NAD+ => NADP+. ATP + NAD+ <=> ADP + NADP+ (R00104, EC 2.7.1.23). Catalysed by NAD+ kinase: CPTA_01530.
Nicotinamide D-ribonucleotide => Nicotinate D-ribonucleotide. Nicotinamide D-ribonucleotide + H2O <=> Nicotinate D-ribonucleotide + Ammonia (R02322, EC 3.5.1.42). Catalysed by nicotinamide-nucleotide amidase: CPTA_01836.
Nicotinamide D-ribonucleotide => Nicotinamide-beta-riboside. Nicotinamide D-ribonucleotide + H2O <=> Nicotinamide-beta-riboside + Orthophosphate (R02323, EC 3.1.3.5). Catalysed by 5'-nucleotidase: CPTA_02094.
Nicotinamide-beta-riboside <=> Nicotinamide. Nicotinamide-beta-riboside + Orthophosphate <=> Nicotinamide + alpha-D-Ribose 1-phosphate (R02294, EC 2.4.2.1). Catalysed by purine-nucleoside phosphorylase: CPTA_00691.

The pathway described above: Nicotinate and nicotinamide metabolism - Corynebacterium pseudotuberculosis 48252
KEGG pathway cpse00760
Class: Metabolism > Metabolism of cofactors and vitamins
